Cardiolipin Biosynthesis CL(16:0/18:4(6Z,9Z,12Z,15Z)/18:0/20:4(5Z,8Z,11Z,14Z)) (SMP0206716)

Organism: Homo sapiens
Category: Metabolic

Description
Cardiolipin (CL) is an important component of the inner mitochondrial membrane where it constitutes about 20% of the total lipid composition. It is essential for the optimal function of numerous enzymes that are involved in mitochondrial energy metabolism (Wikipedia). Cardiolipin biosynthesis occurs mainly in the mitochondria, but there also exists an alternative synthesis route for CDP-diacylglycerol that takes place in the endoplasmic reticulum. This second route may supplement this pathway. All membrane-localized enzymes are coloured dark green in the image. First, dihydroxyacetone phosphate (or glycerone phosphate) from glycolysis is used by the cytosolic enzyme glycerol-3-phosphate dehydrogenase [NAD(+)] to synthesize sn-glycerol 3-phosphate. Second, the mitochondrial outer membrane enzyme glycerol-3-phosphate acyltransferase esterifies an acyl-group to the sn-1 position of sn-glycerol 3-phosphate to form 1-acyl-sn-glycerol 3-phosphate (lysophosphatidic acid or LPA). Third, the enzyme 1-acyl-sn-glycerol-3-phosphate acyltransferase converts LPA into phosphatidic acid (PA or 1,2-diacyl-sn-glycerol 3-phosphate) by esterifying an acyl-group to the sn-2 position of the glycerol backbone. PA is then transferred to the inner mitochondrial membrane to continue cardiolipin synthesis. Fourth, magnesium-dependent phosphatidate cytidylyltransferase catalyzes the conversion of PA into CDP-diacylglycerol. Fifth, CDP-diacylglycerol--glycerol-3-phosphate 3-phosphatidyltransferase synthesizes phosphatidylglycerophosphate (PGP). Sixth, phosphatidylglycerophosphatase and protein-tyrosine phosphatase dephosphorylates PGP to form phosphatidylglycerol (PG). Last, cardiolipin synthase catalyzes the synthesis of cardiolipin by transferring a phosphatidyl group from a second CDP-diacylglycerol to PG. It requires a divalent metal cation cofactor.

Proteins
Glycerol-3-phosphate dehydrogenase [NAD(+)], cytoplasmic (GPD1, P21695); 1-Acyl-sn-glycerol-3-phosphate acyltransferase epsilon (AGPAT5, Q9NUQ2); Phosphatidate cytidylyltransferase 2 (CDS2, O95674); CDP-diacylglycerol--glycerol-3-phosphate 3-phosphatidyltransferase, mitochondrial (PGS1, Q32NB8); Phosphatidylglycerophosphatase and protein-tyrosine phosphatase 1 (PTPMT1, Q8WUK0); Cardiolipin synthase (CRLS1, Q9UJA2); Glycerol-3-phosphate acyltransferase

Genes in the diagram
GPAM

Metabolites
CDP-DG(18:0/20:4(5Z,8Z,11Z,14Z)); Coenzyme A; Cytidine monophosphate; Cytidine triphosphate; Dihydroxyacetone phosphate; Glycerol 3-phosphate; Hydrogen Ion; LysoPA(16:0/0:0); NAD; NADH; PA(16:0/18:4(6Z,9Z,12Z,15Z)); PG(16:0/16:0); Phosphate; Pyrophosphate; Stearidonoyl-CoA; Water

Reactions among these elements
1. Dihydroxyacetone phosphate + NADH => Glycerol 3-phosphate + NAD; enzyme: Glycerol-3-phosphate dehydrogenase [NAD(+)], cytoplasmic (GPD1)
2. LysoPA(16:0/0:0) + Stearidonoyl-CoA => Coenzyme A + PA(16:0/18:4(6Z,9Z,12Z,15Z)); enzyme: 1-Acyl-sn-glycerol-3-phosphate acyltransferase epsilon

References
PMID 16678169, PMID 21173190, PMID 22409430, PMID 16460752, PMID 24549054, PMID 7772607, PMID 14702039, PMID 17974005